A KEGG organism pathway
Organism: Xanthomonas campestris pv. raphani (Prokaryotes > Bacteria > other Gammaproteobacteria > Xanthomonas)
Derived from the reference map by orthology, which does not show that the pathway is active here.

## Reaction sequence 1
(1) Phosphoenolpyruvate + D-Erythrose 4-phosphate => 2-Dehydro-3-deoxy-D-arabino-heptonate 7-phosphate. Phosphoenolpyruvate + D-Erythrose 4-phosphate + H2O <=> 2-Dehydro-3-deoxy-D-arabino-heptonate 7-phosphate + Orthophosphate (R01826, EC 2.5.1.54). Catalysed by 3-deoxy-7-phosphoheptulonate synthase: XCR_1115, XCR_3971.
(2) 2-Dehydro-3-deoxy-D-arabino-heptonate 7-phosphate => 3-Dehydroquinate. 2-Dehydro-3-deoxy-D-arabino-heptonate 7-phosphate <=> 3-Dehydroquinate + Orthophosphate (R03083, EC 4.2.3.4). Catalysed by 3-dehydroquinate synthase: aroB (XCR_3218).
(3) 3-Dehydroquinate <=> 3-Dehydroshikimate. 3-Dehydroquinate <=> 3-Dehydroshikimate + H2O (R03084, EC 4.2.1.10). Catalysed by 3-dehydroquinate dehydratase I: XCR_0165; 3-dehydroquinate dehydratase II: aroQ (XCR_3985).
(4) 3-Dehydroshikimate <=> Shikimate. Shikimate + NADP+ <=> 3-Dehydroshikimate + NADPH + H+ (R02413, EC 1.1.1.25). Catalysed by shikimate dehydrogenase: aroE (XCR_0319).
(5) Shikimate => Shikimate 3-phosphate. ATP + Shikimate <=> ADP + Shikimate 3-phosphate (R02412, EC 2.7.1.71). Catalysed by shikimate kinase: aroK (XCR_3217).
(6) Shikimate 3-phosphate <=> 5-O-(1-Carboxyvinyl)-3-phosphoshikimate. Phosphoenolpyruvate + Shikimate 3-phosphate <=> Orthophosphate + 5-O-(1-Carboxyvinyl)-3-phosphoshikimate (R03460, EC 2.5.1.19). Catalysed by 3-phosphoshikimate 1-carboxyvinyltransferase: aroA (XCR_1871).
(7) 5-O-(1-Carboxyvinyl)-3-phosphoshikimate => Chorismate. 5-O-(1-Carboxyvinyl)-3-phosphoshikimate <=> Chorismate + Orthophosphate (R01714, EC 4.2.3.5). Catalysed by chorismate synthase: aroC (XCR_2885).

## Reaction sequence 2
(1) Chorismate => Anthranilate. Chorismate + Ammonia <=> Anthranilate + Pyruvate + H2O (R00985, EC 4.1.3.27). Catalysed by anthranilate synthase component I: trpE (XCR_4048); anthranilate synthase component II: XCR_4045. Alternatively: Chorismate + L-Glutamine <=> Anthranilate + Pyruvate + L-Glutamate (R00986, EC 4.1.3.27). Catalysed by anthranilate synthase component I: trpE; anthranilate synthase component II: XCR_4045.
(2) Anthranilate <=> N-(5-Phospho-D-ribosyl)anthranilate. N-(5-Phospho-D-ribosyl)anthranilate + Diphosphate <=> Anthranilate + 5-Phospho-alpha-D-ribose 1-diphosphate (R01073, EC 2.4.2.18). Catalysed by anthranilate phosphoribosyltransferase: trpD (XCR_4043).
(3) N-(5-Phospho-D-ribosyl)anthranilate <=> 1-(2-Carboxyphenylamino)-1-deoxy-D-ribulose 5-phosphate (R03509, EC 5.3.1.24). Catalysed by phosphoribosylanthranilate isomerase: trpF (XCR_2878).
(4) 1-(2-Carboxyphenylamino)-1-deoxy-D-ribulose 5-phosphate <=> Indoleglycerol phosphate. 1-(2-Carboxyphenylamino)-1-deoxy-D-ribulose 5-phosphate <=> Indoleglycerol phosphate + CO2 + H2O (R03508, EC 4.1.1.48). Catalysed by indole-3-glycerol phosphate synthase: trpC (XCR_4042).
(5) Indoleglycerol phosphate <=> L-Tryptophan. L-Serine + Indoleglycerol phosphate <=> L-Tryptophan + D-Glyceraldehyde 3-phosphate + H2O (R02722, EC 4.2.1.20). Catalysed by tryptophan synthase alpha chain: trpA (XCR_2873); tryptophan synthase beta chain: trpB (XCR_2875).

## Reaction sequence 3
(1) Chorismate <=> Prephenate (R01715, EC 5.4.99.5). Catalysed by chorismate mutase: XCR_0708; chorismate mutase / prephenate dehydratase: XCR_1869.
(2) Prephenate => Phenylpyruvate. Prephenate <=> Phenylpyruvate + H2O + CO2 (R01373, EC 4.2.1.51, 4.2.1.91). Catalysed by cyclohexadienyl dehydratase: XCR_3878; chorismate mutase / prephenate dehydratase: XCR_1869.
(3) Phenylpyruvate <=> L-Phenylalanine. L-Phenylalanine + 2-Oxoglutarate <=> Phenylpyruvate + L-Glutamate (R00694, EC 2.6.1.57, 2.6.1.9). Catalysed by histidinol-phosphate aminotransferase: XCR_3617, XCR_1848, hisC (XCR_2061); aromatic-amino-acid transaminase: aspC (XCR_0111).

## Reaction sequence 4
(1) Chorismate <=> Prephenate. Reaction R01715 (XCR_0708, XCR_1869), as in step 1 of reaction sequence 3.
(2) Prephenate <=> 3-(4-Hydroxyphenyl)pyruvate. Prephenate + NAD+ <=> 3-(4-Hydroxyphenyl)pyruvate + CO2 + NADH + H+ (R01728, EC 1.3.1.12). Catalysed by prephenate dehydrogenase: XCR_1740.
(3) 3-(4-Hydroxyphenyl)pyruvate <=> L-Tyrosine. L-Tyrosine + 2-Oxoglutarate <=> 3-(4-Hydroxyphenyl)pyruvate + L-Glutamate (R00734, EC 2.6.1.57, 2.6.1.9). Catalysed by histidinol-phosphate aminotransferase: XCR_3617, XCR_1848, hisC; aromatic-amino-acid transaminase: aspC.

## Further reactions
- Prephenate => L-Arogenate. Oxaloacetate + L-Arogenate <=> L-Aspartate + Prephenate (R01731, EC 2.6.1.57). Catalysed by aromatic-amino-acid transaminase: aspC.
- L-Arogenate => L-Phenylalanine. L-Arogenate <=> L-Phenylalanine + H2O + CO2 (R00691, EC 4.2.1.51, 4.2.1.91). Catalysed by cyclohexadienyl dehydratase: XCR_3878; chorismate mutase / prephenate dehydratase: XCR_1869.
- Chorismate => 3-Hydroxybenzoate. Chorismate <=> 3-Hydroxybenzoate + Pyruvate (R10597, EC 4.1.3.45). Catalysed by chorismate lyase / 3-hydroxybenzoate synthase: XCR_0248.
- Indoleglycerol phosphate <=> Indole. Indoleglycerol phosphate <=> Indole + D-Glyceraldehyde 3-phosphate (R02340, EC 4.2.1.20). Catalysed by tryptophan synthase alpha chain: trpA; tryptophan synthase beta chain: trpB.
- Indole => L-Tryptophan. L-Serine + Indole <=> L-Tryptophan + H2O (R00674, EC 4.2.1.20). Catalysed by tryptophan synthase alpha chain: trpA; tryptophan synthase beta chain: trpB.
- L-Phenylalanine => L-Tyrosine. Tetrahydrobiopterin + L-Phenylalanine + Oxygen <=> Dihydrobiopterin + L-Tyrosine + H2O (R01795, EC 1.14.16.1). Catalysed by phenylalanine-4-hydroxylase: phhA (XCR_4381).

Name of this pathway: Phenylalanine, tyrosine and tryptophan biosynthesis - Xanthomonas campestris pv. raphani
KEGG pathway xcp00400
Class: Metabolism > Amino acid metabolism

## Modules complete in this genome
- Shikimate pathway, phosphoenolpyruvate + erythrose-4P => chorismate (M00022)
- Tryptophan biosynthesis, chorismate => tryptophan (M00023)
- Phenylalanine biosynthesis, chorismate => phenylpyruvate => phenylalanine (M00024)
- Tyrosine biosynthesis, chorismate => HPP => tyrosine (M00025)
